Membrane Lipid Metabolism in an organism or community that the file does not name
Subsystem of bin.2.permissive (franciscozorrilla/metaGEM), a genome-scale metabolic model of an organism or community that the file does not name. It holds 27 reactions and 6 genes.
The model file names no subsystems; reactions are grouped by the subsystem or pathway that their identifiers have in BiGG, VMH, KEGG or MetaCyc, so a group may be only a fragment of its pathway.

1. Acetyl-CoA C-acyltransferase (butanoyl-CoA) (r) (ACACT2r), EC 2.3.1.9
   Acetyl-CoA + Butanoyl-CoA <-> 3-Oxohexanoyl-CoA + CoA  (cytosol)

2. 3-hydroxyacyl-CoA dehydrogenase (3-oxohexanoyl-CoA) (HACD2), EC 1.1.1.35
   3-Oxohexanoyl-CoA + H+ + NADH <-> (S)-3-Hydroxyhexanoyl-CoA + NAD+  (cytosol)

3. 3-hydroxyacyl-CoA dehydratase (3-hydroxyhexanoyl-CoA) (ECOAH2), EC 4.2.1.74
   (S)-3-Hydroxyhexanoyl-CoA <-> H2O + Trans-Hex-2-enoyl-CoA  (cytosol)

4. Acyl-CoA dehydrogenase (hexanoyl-CoA) (ACOAD2f), EC 1.3.99.3
   FAD + Hexanoyl-CoA (n-C6:0CoA) <-> FADH2 + Trans-Hex-2-enoyl-CoA  (cytosol)
   Genes: NODE_259_length_2999_cov_3_214674

5. Acetyl-CoA C-acyltransferase (hexanoyl-CoA) (r) (ACACT3r), EC 2.3.1.9
   Acetyl-CoA + Hexanoyl-CoA (n-C6:0CoA) <-> 3-Oxooctanoyl-CoA + CoA  (cytosol)

6. 3-hydroxyacyl-CoA dehydrogenase (3-oxooctanoyl-CoA) (HACD3), EC 1.1.1.35
   3-Oxooctanoyl-CoA + H+ + NADH <-> (S)-3-Hydroxyoctanoyl-CoA + NAD+  (cytosol)

7. 3-hydroxyacyl-CoA dehydratase (3-hydroxyoctanoyl-CoA) (ECOAH3), EC 4.2.1.74
   (S)-3-Hydroxyoctanoyl-CoA <-> H2O + Trans-Oct-2-enoyl-CoA  (cytosol)

8. Acyl-CoA dehydrogenase (octanoyl-CoA) (ACOAD3f), EC 1.3.99.3
   FAD + Octanoyl-CoA (n-C8:0CoA) <-> FADH2 + Trans-Oct-2-enoyl-CoA  (cytosol)
   Genes: NODE_259_length_2999_cov_3_214674

9. Acetyl-CoA carboxylase (ACCOAC), EC 6.4.1.2
   Acetyl-CoA + ATP + Bicarbonate -> ADP + H+ + Malonyl-CoA + Phosphate  (cytosol)
   Genes: NODE_39_length_5613_cov_2_085103

10. Malonyl-CoA-ACP transacylase (MCOATA), EC 2.3.1.86
   Acyl carrier protein + Malonyl-CoA <-> CoA + Malonyl-[acyl-carrier protein]  (cytosol)

11. Fatty acid biosynthesis (n-C12:0) (C120SN)
   Acetoacetyl-ACP + 14 H+ + 4 Malonyl-[acyl-carrier protein] + 10 NADPH -> 4 Acyl carrier protein + 4 CO2 + Dodecanoyl-ACP (n-C12:0ACP) + 5 H2O + 10 NADP+  (cytosol)
   Genes: NODE_380_length_2348_cov_2_386829

12. Acetyl-CoA ACP transacylase (ACOATA), EC 2.3.1.86
   Acyl carrier protein + Acetyl-CoA <-> Acetyl-ACP + CoA  (cytosol)
   Genes: NODE_380_length_2348_cov_2_386829 or NODE_574_length_1665_cov_2_370186

13. Beta-ketoacyl-ACP synthase (KAS14), EC 2.3.1.86
   Acetyl-ACP + H+ + Malonyl-[acyl-carrier protein] -> Acyl carrier protein + Acetoacetyl-ACP + CO2  (cytosol)
   Genes: NODE_380_length_2348_cov_2_386829 or NODE_574_length_1665_cov_2_370186

14. Fatty acid biosynthesis (n-C14:0) (C140SN)
   Acetoacetyl-ACP + 17 H+ + 5 Malonyl-[acyl-carrier protein] + 12 NADPH -> 5 Acyl carrier protein + 5 CO2 + 6 H2O + Myristoyl-ACP (n-C14:0ACP) + 12 NADP+  (cytosol)
   Genes: NODE_380_length_2348_cov_2_386829

15. Fatty acid biosynthesis (n-C16:0) (C160SN)
   Acetoacetyl-ACP + 20 H+ + 6 Malonyl-[acyl-carrier protein] + 14 NADPH -> 6 Acyl carrier protein + 6 CO2 + 7 H2O + 14 NADP+ + Palmitoyl-ACP (n-C16:0ACP)  (cytosol)
   Genes: NODE_380_length_2348_cov_2_386829

16. Fatty acid biosynthesis (n-C18:1) (C181SN)
   Acetoacetyl-ACP + 22 H+ + 7 Malonyl-[acyl-carrier protein] + 15 NADPH -> 7 Acyl carrier protein + 7 CO2 + 8 H2O + 15 NADP+ + Cis-octadec-11-enoyl-[acyl-carrier protein] (n-C18:1)  (cytosol)
   Genes: NODE_380_length_2348_cov_2_386829

17. 3-hydroxy-myristoyl-ACP synthesis (KAS16)
   Dodecanoyl-ACP (n-C12:0ACP) + 2 H+ + Malonyl-[acyl-carrier protein] + NADPH -> (R)-3-Hydroxytetradecanoyl-[acyl-carrier protein] + Acyl carrier protein + CO2 + NADP+  (cytosol)
   Genes: NODE_380_length_2348_cov_2_386829 or (NODE_380_length_2348_cov_2_386829 and NODE_423_length_2189_cov_2_480319)

18. Beta-ketoacyl-ACP synthase (2) (KAS15), EC 2.3.1.180
   Acetyl-CoA + H+ + Malonyl-[acyl-carrier protein] -> Acetoacetyl-ACP + CO2 + CoA  (cytosol)
   Genes: NODE_380_length_2348_cov_2_386829 or NODE_574_length_1665_cov_2_370186

19. Malonyl-ACP decarboxylase (MACPD), EC 4.1.1.87
   H+ + Malonyl-[acyl-carrier protein] -> Acetyl-ACP + CO2  (cytosol)
   Genes: NODE_380_length_2348_cov_2_386829 or NODE_574_length_1665_cov_2_370186

20. Acyl-CoA dehydrogenase (butanoyl-CoA) (ACOAD1f), EC 1.3.99.3
   Butanoyl-CoA + FAD <-> Crotonoyl-CoA + FADH2  (cytosol)
   Genes: NODE_259_length_2999_cov_3_214674

21. Acyl-CoA dehydrogenase (decanoyl-CoA) (ACOAD4f), EC 1.3.99.3
   Decanoyl-CoA (n-C10:0CoA) + FAD <-> Trans-Dec-2-enoyl-CoA + FADH2  (cytosol)
   Genes: NODE_259_length_2999_cov_3_214674

22. Acyl-CoA dehydrogenase (tetradecanoyl-CoA) (ACOAD6f), EC 1.3.99.3
   FAD + Tetradecanoyl-CoA (n-C14:0CoA) <-> FADH2 + Trans-Tetradec-2-enoyl-CoA  (cytosol)
   Genes: NODE_259_length_2999_cov_3_214674

23. Acyl-CoA dehydrogenase (hexadecanoyl-CoA) (ACOAD7f), EC 1.3.99.3
   FAD + Palmitoyl-CoA (n-C16:0CoA) <-> FADH2 + Trans-Hexadec-2-enoyl-CoA  (cytosol)
   Genes: NODE_259_length_2999_cov_3_214674

24. 3-cis-2-trans-enoyl-CoA isomerase (CTECOAI7), EC 5.3.3.8
   Hexadecenoyl-CoA (n-C16:1CoA) <-> Trans-Hexadec-2-enoyl-CoA  (cytosol)

25. Acyl-CoA dehydrogenase (octadecanoyl-CoA) (ACOAD8f)
   FAD + Stearoyl-CoA (n-C18:0CoA) <-> FADH2 + Trans-Octadec-2-enoyl-CoA  (cytosol)
   Genes: NODE_259_length_2999_cov_3_214674

26. CDP-Diacylglycerol pyrophostatase (Ecoli) (CDAPPA_EC)
   H2O + 0.02 CDPdiacylglycerol (E coli) -> CMP + 2 H+ + 0.02 Phosphatidate (E.coli)  (cytosol)

27. CDP-Diacylglycerol synthetase (Ecoli) (DASYN_EC)
   CTP + H+ + 0.02 Phosphatidate (E.coli) <-> Diphosphate + 0.02 CDPdiacylglycerol (E coli)  (cytosol)
   Genes: NODE_332_length_2528_cov_2_418116

Genes: NODE_39_length_5613_cov_2_085103, NODE_259_length_2999_cov_3_214674, NODE_380_length_2348_cov_2_386829, NODE_574_length_1665_cov_2_370186, NODE_332_length_2528_cov_2_418116, NODE_423_length_2189_cov_2_480319